# Inositol phosphate metabolism - Bacillus cereus AH187
KEGG pathway bcr00562
Organism: Bacillus cereus AH187 (Prokaryotes > Bacteria > Bacilli > Bacillus)
The steps and any description are KEGG's general ones. This genome's genes are matched to them by orthology.
Only part of this genome's gene assignments is listed here.
Class: Metabolism > Carbohydrate metabolism

Reactions:
1D-myo-Inositol 3-phosphate => myo-Inositol. 1D-myo-Inositol 3-phosphate + H2O <=> myo-Inositol + Orthophosphate (R01187, EC 3.1.3.25). Catalysed by myo-inositol-1(or 4)-monophosphatase: BCAH187_A4077.
1-Phosphatidyl-D-myo-inositol => Inositol 1-phosphate. 1-Phosphatidyl-D-myo-inositol + H2O <=> Inositol 1-phosphate + 1,2-Diacyl-sn-glycerol (R03332, EC 3.1.4.3, 4.6.1.13). Catalysed by phospholipase C: plC (BCAH187_A0804); 1-phosphatidylinositol phosphodiesterase: BCAH187_A3801.
Inositol 1-phosphate => myo-Inositol. Inositol 1-phosphate + H2O <=> myo-Inositol + Orthophosphate (R01185, EC 3.1.3.25). Catalysed by myo-inositol-1(or 4)-monophosphatase: BCAH187_A4077.
3-Oxopropanoate => Acetyl-CoA. 3-Oxopropanoate + CoA + NAD+ <=> Acetyl-CoA + CO2 + NADH + H+ (R00705, EC 1.2.1.18, 1.2.1.27). Catalysed by malonate-semialdehyde dehydrogenase (acetylating) / methylmalonate-semialdehyde dehydrogenase: mmsA1 (BCAH187_A2455).
3-Oxopropanoate => Acetyl-CoA. 3-Oxopropanoate + CoA + NADP+ <=> Acetyl-CoA + CO2 + NADPH + H+ (R00706, EC 1.2.1.18). Catalysed by malonate-semialdehyde dehydrogenase (acetylating) / methylmalonate-semialdehyde dehydrogenase: mmsA1.
Glycerone phosphate => D-Glyceraldehyde 3-phosphate. D-Glyceraldehyde 3-phosphate <=> Glycerone phosphate (R01015, EC 5.3.1.1). Catalysed by triosephosphate isomerase (TIM): tpi (BCAH187_A5286).
myo-Inositol 4-phosphate => myo-Inositol. myo-Inositol 4-phosphate + H2O <=> myo-Inositol + Orthophosphate (R01186, EC 3.1.3.25). Catalysed by myo-inositol-1(or 4)-monophosphatase: BCAH187_A4077.
